Achromobacter xylosoxidans NJ810_G1325 (cristalzucsd/Achromobacter_xylosoxidans): Amino Acid Metabolism
Organism: Achromobacter xylosoxidans
4 reactions.
The model file names no subsystems; reactions are grouped by the subsystem or pathway that their identifiers have in BiGG, VMH, KEGG or MetaCyc, so a group may be only a fragment of its pathway.

1. Aminopeptidase
   H2O + Gly glu L <-> L-Glutamate + Glycine  (cytoplasm)

2. Aminopeptidase
   H2O + Gly asn L <-> Glycine + L-Asparagine  (cytoplasm)

3. Aminopeptidase
   H2O + Gly pro L -> Glycine + L-Proline  (cytoplasm)

4. Aminopeptidase
   H2O + Ala L asp L <-> L-Aspartate + L-Alanine  (cytoplasm)